Path2Models BMID000000140278: Purine metabolism
Organism: Anaplasma centrale (strain Israel)
49 reactions and 33 genes.
The model assigns no subsystems; reactions are grouped by the KEGG pathway of their KEGG reaction, so a group may be only a fragment of its pathway. Arrows are two-way because the pipeline did not curate directions.

1. ATP:D-ribose-5-phosphate diphosphotransferase, EC 2.7.6.1
   H(+) + AMP + 5-phosphoribosyl diphosphate <-> ATP + D-ribose 5-phosphate  (intracellular)
   Genes: ACIS_00323
   KEGG R01049

2. 5-phosphoribosylamine:diphosphate phospho-alpha-D-ribosyltransferase (glutamate-amidating), EC 2.4.2.14
   H2O + L-glutamine zwitterion + 5-phosphoribosyl diphosphate <-> diphosphate(3-) + 5-phosphonato-D-ribosylaminium(1-) + L-glutamate  (intracellular)
   Genes: ACIS_00073
   KEGG R01072

3. Xanthosine-5'-phosphate:L-glutamine amido-ligase (AMP-forming), EC 6.3.4.1, 6.3.5.2
   H2O + 5'-xanthylate(2-) + ATP + L-glutamine zwitterion <-> 2 H(+) + diphosphate(3-) + GMP(3-) + AMP + L-glutamate  (intracellular)
   Genes: ACIS_00208
   KEGG R01231

4. 5'-Phosphoribosylformylglycinamide:L-glutamine amido-ligase (ADP-forming), EC 6.3.5.3
   H2O + ATP + L-glutamine zwitterion + N(2)-formyl-N(1)-(5-phospho-D-ribosyl)glycinamide(2-) <-> H(+) + 2-(Formamido)-N1-(5-prime-phosphoribosyl)acetamidine + ADP + L-glutamate + phosphate  (intracellular)
   Genes: ACIS_00367 or ACIS_00378
   KEGG R04463

5. 2-(Formamido)-N1-(5-phosphoribosyl)acetamidine cyclo-ligase (ADP-forming), EC 6.3.3.1
   H(+) + ATP + 2-(Formamido)-N1-(5-prime-phosphoribosyl)acetamidine <-> H(+) + 5-amino-1-(5-phosphonato-D-ribosyl)imidazol-3-ium + ADP + phosphate  (intracellular)
   Genes: ACIS_00357
   KEGG R04208

6. 5-amino-1-(5-phospho-D-ribosyl)imidazole:carbon-dioxide ligase (ADP-forming), EC 6.3.4.18
   2 H(+) + 5-carboxylatoamino-1-(5-O-phosphonato-D-ribosyl)imidazole(3-) + ADP + phosphate <-> ATP + 5-amino-1-(5-phosphonato-D-ribosyl)imidazol-3-ium + bicarbonate  (intracellular)
   Genes: ACIS_00318
   KEGG R07404

7. Xanthosine-5'-phosphate:ammonia ligase (AMP-forming), EC 6.3.4.1, 6.3.5.2
   2 H(+) + diphosphate(3-) + GMP(3-) + AMP <-> NH4(+) + 5'-xanthylate(2-) + ATP  (intracellular)
   Genes: ACIS_00208
   KEGG R01230

8. IMP:NAD+ oxidoreductase, EC 1.1.1.205
   H(+) + NADH(2-) + 5'-xanthylate(2-) <-> IMP(2-) + H2O + NAD(+)  (intracellular)
   Genes: ACIS_01164
   KEGG R01130

9. IMP:L-aspartate ligase (GDP-forming), EC 6.3.4.4
   H(+) + IMP(2-) + L-aspartate(1-) + GTP <-> 2 H(+) + GDP(2-) + N(6)-(1,2-dicarboxylatoethyl)-AMP(4-) + phosphate  (intracellular)
   Genes: ACIS_00485
   KEGG R01135

10. N6-(1,2-dicarboxyethyl)AMP AMP-lyase (fumarate-forming), EC 4.3.2.2
   AMP + fumarate(2-) <-> N(6)-(1,2-dicarboxylatoethyl)-AMP(4-)  (intracellular)
   Genes: ACIS_00917
   KEGG R01083

11. 2'-Deoxyguanosine 5'-diphosphate:oxidized-thioredoxin 2'-oxidoreductase, EC 1.17.4.1
   thioredoxin + GDP(2-) <-> thioredoxin disulfide + H2O + dGDP  (intracellular)
   Genes: ACIS_00482 or ACIS_00820
   KEGG R02019

12. ATP:dGMP phosphotransferase, EC 2.7.4.12, 2.7.4.8
   dGDP + ADP <-> ATP + dGMP(2-)  (intracellular)
   Genes: ACIS_01101
   KEGG R02090

13. 2'-Deoxyguanosine 5'-monophosphate phosphohydrolase, EC 3.1.3.2, 3.1.3.31, 3.1.3.5, 3.1.3.6, 3.6.1.11
   H2O + dGMP(2-) <-> 2'-deoxyguanosine + phosphate  (intracellular)
   Genes: ACIS_00849
   KEGG R01968

14. ATP:deoxyguanosine 5'-phosphotransferase, EC 2.7.1.113, 2.7.1.74
   H(+) + dGMP(2-) + ADP <-> ATP + 2'-deoxyguanosine  (intracellular)
   Genes: ACIS_00849
   KEGG R01967

15. ATP:dGDP phosphotransferase, EC 2.7.4.6
   H(+) + ATP + dGDP <-> dGTP(3-) + ADP  (intracellular)
   Genes: ACIS_00236
   KEGG R01857

16. Deoxyguanosine 5'-triphosphate:DNA deoxynucleotidyltransferase (DNA-directed), EC 2.7.7.7
   diphosphate(3-) + DNA <-> dGTP(3-) + DNA  (intracellular)
   Genes: ACIS_00121 or ACIS_00186 or ACIS_00211 or ACIS_00336 or ACIS_00690 or ACIS_00863 or ACIS_01007
   KEGG R00376

17. dGTP:pyruvate 2-O-phosphotransferase, EC 2.7.1.40
   pyruvate + dGTP(3-) <-> H(+) + dGDP + phosphoenolpyruvate  (intracellular)
   Genes: ACIS_00236
   KEGG R01858

18. ATP:pyruvate 2-O-phosphotransferase, EC 2.7.1.40
   pyruvate + ATP <-> H(+) + ADP + phosphoenolpyruvate  (intracellular)
   Genes: ACIS_00236
   KEGG R00200

19. dATP:pyruvate 2-O-phosphotransferase, EC 2.7.1.40
   pyruvate + dATP <-> H(+) + dADP + phosphoenolpyruvate  (intracellular)
   Genes: ACIS_00236
   KEGG R01138

20. ATP:dADP phosphotransferase, EC 2.7.4.6
   ATP + dADP <-> dATP + ADP  (intracellular)
   Genes: ACIS_00236
   KEGG R01137

21. Deoxyadenosine 5'-triphosphate:DNA deoxynucleotidyltransferase (DNA-directed), EC 2.7.7.7
   diphosphate(3-) + DNA <-> dATP + DNA  (intracellular)
   Genes: ACIS_00121 or ACIS_00186 or ACIS_00211 or ACIS_00336 or ACIS_00690 or ACIS_00863 or ACIS_01007
   KEGG R00375

22. 2'-Deoxyadenosine 5'-diphosphate:oxidized-thioredoxin 2'-oxidoreductase, EC 1.17.4.1
   thioredoxin + ADP <-> thioredoxin disulfide + H2O + dADP  (intracellular)
   Genes: ACIS_00482 or ACIS_00820
   KEGG R02017

23. ATP:dAMP phosphotransferase, EC 2.7.4.11, 2.7.4.3
   dADP + ADP <-> ATP + dAMP  (intracellular)
   Genes: ACIS_00450
   KEGG R01547

24. 2'-Deoxyadenosine 5'-monophosphate phosphohydrolase, EC 3.1.3.5
   H2O + dAMP <-> 2'-deoxyadenosine + phosphate  (intracellular)
   Genes: ACIS_00849
   KEGG R02088

25. ATP:deoxyadenosine 5'-phosphotransferase, EC 2.7.1.74, 2.7.1.76
   H(+) + dAMP + ADP <-> ATP + 2'-deoxyadenosine  (intracellular)
   Genes: ACIS_00849
   KEGG R02089

26. GTP:pyruvate 2-O-phosphotransferase, EC 2.7.1.40
   H(+) + pyruvate + GTP <-> H(+) + GDP(2-) + phosphoenolpyruvate  (intracellular)
   Genes: ACIS_00236
   KEGG R00430

27. ATP:GMP phosphotransferase, EC 2.7.4.8
   H(+) + GMP(3-) + ATP <-> GDP(2-) + ADP  (intracellular)
   Genes: ACIS_01101
   KEGG R00332

28. polyribonucleotide:phosphate guanylyltransferase, EC 2.7.7.8
   A 3'-phosphopolynucleotide + phosphate <-> GDP(2-) + A 3'-phosphopolynucleotide  (intracellular)
   Genes: ACIS_00779
   KEGG R00439

29. polyribonucleotide:phosphate adenylyltransferase, EC 2.7.7.8
   A 3'-phosphopolynucleotide + phosphate <-> A 3'-phosphopolynucleotide + ADP  (intracellular)
   Genes: ACIS_00779
   KEGG R00437

30. ATP:polynucleotide adenylyltransferase, EC 2.7.7.19, 2.7.7.48, 2.7.7.6
   ATP + A 3'-phosphopolynucleotide <-> diphosphate(3-) + A 3'-phosphopolynucleotide  (intracellular)
   Genes: ACIS_00454 or ACIS_00858 or ACIS_01030 or ACIS_01032
   KEGG R00435

31. GTP:RNA guanylyltransferase (DNA-directed), EC 2.7.7.48, 2.7.7.6
   A 3'-phosphopolynucleotide + GTP <-> diphosphate(3-) + A 3'-phosphopolynucleotide  (intracellular)
   Genes: ACIS_00454 or ACIS_00858 or ACIS_01030 or ACIS_01032
   KEGG R00441

32. ATP:GDP phosphotransferase, EC 2.7.4.6, 2.7.4.8
   H(+) + GTP + ADP <-> ATP + GDP(2-)  (intracellular)
   Genes: ACIS_00236
   KEGG R00330

33. Inosine 5'-monophosphate phosphohydrolase, EC 3.1.3.1, 3.1.3.31, 3.1.3.5
   inosine + phosphate <-> IMP(2-) + H2O  (intracellular)
   Genes: ACIS_00849
   KEGG R01126

34. IMP 1,2-hydrolase (decyclizing), EC 2.1.2.3, 3.5.4.10
   IMP(2-) + H2O <-> 5-formamido-1-(5-phospho-D-ribosyl)imidazole-4-carboxamide(2-)  (intracellular)
   Genes: ACIS_00265
   KEGG R01127

35. 10-Formyltetrahydrofolate:5'-phosphoribosyl-5-amino-4-imidazolecarboxamide formyltransferase, EC 2.1.2.3
   10-formyltetrahydrofolate(2-) + 5-amino-1-(5-phospho-D-ribosyl)imidazole-4-carboxamide(2-) <-> 5-formamido-1-(5-phospho-D-ribosyl)imidazole-4-carboxamide(2-) + (6S)-5,6,7,8-tetrahydrofolate  (intracellular)
   Genes: ACIS_00265 or ACIS_00384
   KEGG R04560

36. 5-formaminoimidazole-4-carboxamide-1-beta-D-ribofuranosyl 5'-monophosphate synthetase, EC 6.3.4.-
   ATP + 5-amino-1-(5-phospho-D-ribosyl)imidazole-4-carboxamide(2-) + formate <-> 5-formamido-1-(5-phospho-D-ribosyl)imidazole-4-carboxamide(2-) + ADP + phosphate  (intracellular)
   Genes: ACIS_00265
   KEGG R06975

37. 10-Formyltetrahydrofolate:5'-phosphoribosylglycinamide formyltransferase, EC 2.1.2.2
   H(+) + N(2)-formyl-N(1)-(5-phospho-D-ribosyl)glycinamide(2-) + (6S)-5,6,7,8-tetrahydrofolate <-> 10-formyltetrahydrofolate(2-) + N(1)-(5-phospho-D-ribosyl)glycinamide(1-)  (intracellular)
   Genes: ACIS_00384 or ACIS_00265
   KEGG R04325

38. 5-Phospho-D-ribosylamine:glycine ligase (ADP-forming), EC 6.3.4.13
   H(+) + N(1)-(5-phospho-D-ribosyl)glycinamide(1-) + ADP + phosphate <-> glycine + ATP + 5-phosphonato-D-ribosylaminium(1-)  (intracellular)
   Genes: ACIS_00340
   KEGG R04144

39. Xanthosine 5'-phosphate phosphohydrolase, EC 3.1.3.5
   H2O + 5'-xanthylate(2-) <-> xanthosine + phosphate  (intracellular)
   Genes: ACIS_00849
   KEGG R02719

40. Guanosine 5'-monophosphate phosphohydrolase, EC 3.1.3.1, 3.1.3.2, 3.1.3.25, 3.1.3.31, 3.1.3.5, 3.1.3.6, 3.6.1.11
   guanosine + phosphate <-> GMP(3-) + H2O  (intracellular)
   Genes: ACIS_00849
   KEGG R01227

41. 1-(5'-Phosphoribosyl)-5-amino-4-(N-succinocarboxamide)-imidazole AMP-lyase, EC 4.3.2.2
   (2S)-2-[5-amino-1-(5-O-phosphonato-beta-D-ribosyl)imidazole-4-carboxamido]succinate <-> 5-amino-1-(5-phospho-D-ribosyl)imidazole-4-carboxamide(2-) + fumarate(2-)  (intracellular)
   Genes: ACIS_00917
   KEGG R04559

42. 1-(5-Phosphoribosyl)-5-amino-4-carboxyimidazole:L-aspartate ligase (ADP-forming), EC 6.3.2.6
   H(+) + (2S)-2-[5-amino-1-(5-O-phosphonato-beta-D-ribosyl)imidazole-4-carboxamido]succinate + ADP + phosphate <-> ATP + L-aspartate(1-) + 5-amino-1-(5-phosphonato-D-ribosyl)imidazole-4-carboxylate  (intracellular)
   Genes: ACIS_01137
   KEGG R04591

43. 5-carboxyamino-1-(5-phospho-D-ribosyl)imidazole carboxymutase, EC 5.4.99.18
   5-amino-1-(5-phosphonato-D-ribosyl)imidazole-4-carboxylate <-> 5-carboxylatoamino-1-(5-O-phosphonato-D-ribosyl)imidazole(3-)  (intracellular)
   Genes: ACIS_00003
   KEGG R07405

44. ATP:ADP phosphatransferase, EC 2.4.2.12, 2.7.4.6, 3.6.4.10
   ATP + ADP <-> ATP + ADP  (intracellular)
   Genes: ACIS_00236
   KEGG R00124

45. ATP:AMP phosphotransferase, EC 2.7.4.3
   AMP + ATP <-> 2 ADP  (intracellular)
   Genes: ACIS_00450
   KEGG R00127

46. ATP:IDP phosphotransferase, EC 2.7.4.6
   H(+) + ATP + IDP <-> ITP(3-) + ADP  (intracellular)
   Genes: ACIS_00236
   KEGG R00722

47. ATP:dIDP phosphotransferase, EC 2.7.4.6
   dIDP + ATP <-> dITP + ADP  (intracellular)
   Genes: ACIS_00236
   KEGG R03530

48. ATP:adenosine 5'-phosphotransferase, EC 2.7.1.20, 2.7.1.74
   H(+) + AMP + ADP <-> adenosine + ATP  (intracellular)
   Genes: ACIS_00849
   KEGG R00185

49. Adenosine 5'-monophosphate phosphohydrolase, EC 3.1.3.1, 3.1.3.2, 3.1.3.31, 3.1.3.5, 3.1.3.6, 3.6.1.11, 3.6.1.5, 3.6.1.9
   adenosine + phosphate <-> AMP + H2O  (intracellular)
   Genes: ACIS_00849
   KEGG R00183

Genes: ACIS_00323, ACIS_00482, ACIS_00820, ACIS_00073, ACIS_00340, ACIS_00384, ACIS_00265, ACIS_00357, ACIS_00917, ACIS_01137, ACIS_00779, ACIS_00454, ACIS_00858, ACIS_01030, ACIS_01032, ACIS_00121, ACIS_00186, ACIS_00211, ACIS_00336, ACIS_00690, ACIS_00863, ACIS_01007, ACIS_00236, ACIS_00450, ACIS_00485, ACIS_00849, ACIS_01164, ACIS_00208, ACIS_01101, ACIS_00367, ACIS_00378, ACIS_00318, ACIS_00003